Exchange/demand reaction in Staphylococcus aureus HI022
Subsystem of AGORA2 Staphylococcus aureus HI022, a genome-scale metabolic model of Staphylococcus aureus HI022, version 2.01. It holds 186 reactions and 111 genes.

- ATP + H2O → ADP + H+ + phosphate in the cytosol. Demand for ATP, Cytosolic, no gene assigned.
- → DNA replication in the cytosol. DNA replication, encoded by SW3_RS13390 and SW3_RS04125 and SW3_RS06120 and SW3_RS09625 and SW3_RS13385 and SW3_RS06075 and SW3_RS10835 and SW3_RS10255 and SW3_RS04150 and SW3_RS04145 and SW3_RS09705 and SW3_RS11250 and SW3_RS10260 and unknown genes and SW3_RS12210 and SW3_RS09520 and SW3_RS11690 and SW3_RS04130 and SW3_RS12115 and SW3_RS11570 and (SW3_RS14260 or SW3_RS05650) and SW3_RS11245.
- → Protein biosynthesis in the cytosol. Protein biosynthesis, encoded by SW3_RS14985 and SW3_RS06245 and SW3_RS10745 and SW3_RS14915 and SW3_RS11895 and SW3_RS06500 and SW3_RS14960 and SW3_RS08455 and SW3_RS12290 and SW3_RS12090 and SW3_RS14950 and SW3_RS14925 and SW3_RS09575 and SW3_RS06495 and SW3_RS06420 and SW3_RS15005 and SW3_RS05645 and SW3_RS14875 and SW3_RS11635 and SW3_RS09645 and SW3_RS13360 and SW3_RS14905 and SW3_RS14990 and SW3_RS14995 and SW3_RS14970 and SW3_RS12340 and SW3_RS09820 and SW3_RS06845 and SW3_RS15045 and SW3_RS11900 and SW3_RS14965 and SW3_RS12095 and (SW3_RS11515 or SW3_RS17585 or SW3_RS10165) and SW3_RS14980 and SW3_RS09735 and SW3_RS06150 and SW3_RS04165 and SW3_RS14955 and SW3_RS04195 and unknown gene and SW3_RS15030 and SW3_RS06470 and SW3_RS09660 and SW3_RS06460 and SW3_RS11970 and SW3_RS09535 and SW3_RS12020 and SW3_RS05655 and SW3_RS14880 and (SW3_RS10170 or SW3_RS14975) and SW3_RS14375 and SW3_RS15000 and SW3_RS15015 and SW3_RS14920 and SW3_RS11840 and SW3_RS13365 and unknown gene and SW3_RS06410 and SW3_RS12110 and SW3_RS09425 and SW3_RS04120 and SW3_RS14945 and SW3_RS06465 and SW3_RS15035 and unknown gene and SW3_RS12485 and SW3_RS15025 and (SW3_RS0102945 or SW3_RS06285) and SW3_RS11980 and SW3_RS09095 and SW3_RS15020 and SW3_RS09150 and SW3_RS13370 and SW3_RS11685 and SW3_RS15040 and SW3_RS15010 and SW3_RS09145.
- → RNA transcription in the cytosol. RNA transcription, encoded by SW3_RS14910 and SW3_RS04220 and SW3_RS11565 and SW3_RS04225 and SW3_RS06480 and SW3_RS09655 and SW3_RS10760 and SW3_RS06485 and unknown gene and SW3_RS04115 and unknown gene and SW3_RS09620 and SW3_RS09785.
Boundary reactions, cytosol, leaves the system: 4-Hydroxy-benzyl alcohol; 5-deoxyribose; 5-Methylthio-D-ribose; S-Adenosyl-4-methylthio-2-oxobutanoate; Hydroquinone; Sodium; Biotin; 5-Deoxyadenosine; KDO(2)-lipid IV(A) with laurate; teichuronic acid (GlcA + GalNac, 45 repeating unit).
Boundary reactions, cytosol, both ways: 4,5-dihydroxy-2,3-pentanedione; Produced biomass; Peptidoglycan polymer (n-1 subunits); Sulfur.
Boundary reactions, extracellular space, both ways: 2-Oxobutanoate; 4-Amino-5-hydroxymethyl-2-methylpyrimidine; 5-Aminosalicylic Acid (Mesalamine); 7-Aminoclonazepam; Acetate; N-Acetyl-5-Aminosalicylic Acid; Acetaldehyde; N-acetyl-D-glucosamine; N-Acetylisoniazid; N-acetylneuraminate; (R)-Acetoin; Adenine; Adenosine; Adenosylcobalamin; 2-Oxoglutarate; D-alanine; L-alanine; L-alanyl-L-aspartate; L-alanyl-L-glutamine; L-alanyl-L-glutamate; L-alanylglycine; L-alanyl-L-histidine; L-alanyl-L-leucine; L-alanyl-L-threonine; 7-Amino Nitrozepam; L-arabinose; Arbutin; L-arginine; Arsenobetaine; arsenite; arsenate; L-aspartate; Biotin; benzoate; Benzamide; calcium(2+); Cob(I)alamin; Cadmium; L-cysteinylglycine; Chloramphenicol; Choline; Choline sulfate; Citrate; Chloride; Carbon dioxide; Co2+; L-Carnitine; crotonobetaine; Cu2+; L-cysteine; Cytidine; Clonazepam; 2-deoxyadenosine; Deoxycytidine; Gemcitabine; 2,2-Difluorodeoxyuridine; Deoxyguanosine; Diacetyl; Deoxyinosine; 2-deoxy-D-ribose; Deoxyuridine; Ethanol; formaldehyde; Fe2+; Fe3+; Ferrichrome; Folate; Formate; D-Fructose; L-Fucose 1-phosphate; D-Glucose 6-phosphate; D-Galactose; galactitol; D-Glucosamine; gamma-butyrobetaine; D-glucose; D-gluconate; L-glutamine; L-glutamate; Glycine; Glycyl-L-asparagine; Glycyl-L-aspartate; glycine betaine; Glycerol; Glycerol 3-phosphate; Gly-Cys; Glycyl-L-glutamine; Glycyl-L-glutamate; Glycylleucine; Glycyl-L-methionine; Glycylphenylalanine; Glycylproline; Glycyl-L-tyrosine; proton; Water; Hydrogen sulfide; Hg2+; L-histidine; L-isoleucine; Inosine; Isoniazid; potassium; D-lactate; L-lactate; Lactose; L-leucine; L-lysine; L-malate; Maltose; Maltohexaose; maltotriose; D-Mannose; D-Mannose 6-phosphate; methanol; D-Methionine; L-methionine; L-methionyl-L-alanine; L-methionine-R-sulfoxide; L-Methionine Sulfoxide; magnesium; Mn2+; D-Mannitol; Menaquinone 7; Menaquinone 8; Sodium; Nicotinate; Nicotinamide; Nitrosochloramphenicol; Ammonium; nickel; Nitrite; Nitrate; Nitrazepam, Benzalin, Neozepam; O2; octadecanoate (n-C18:0); Ornithine; Lead; Protoheme; hydrogenphosphate; Pimelate; (R)-Pantothenate; Diphosphate; L-proline; Putrescine; R406; R788 (Fostamatinib); D-ribose; Riboflavin; Salicin; D-glucitol.
Boundary reactions, extracellular space, both ways: D-serine; L-serine; Siroheme; sulfate; Spermidine; Succinate; Sucrose; Thiamin; Thymidine; trimethylamine; Trimethylamine N-oxide; Trehalose; uracil; Urea; Uridine; L-valine; Xanthine; Zinc.